One subsystem of R_bromii_L263 (cumbof/muODE), a genome-scale metabolic model of an organism or community that the file does not name: 3 reactions and 2 genes.

reaction | equation | compartment | EC | gene rule | PMID
pyruvate ferredoxin oxidoreductase | H+ + CO2 + Acetyl-CoA + 2 Reducedferredoxin <=> Pyruvate + CoA + 2 Oxidizedferredoxin | cytosol | 1.2.7.1 | NZ_DS480326_1_45 and NZ_DS480326_1_46 | -
PDH2 | 2 H+ + Pyruvate + FMN + CoA => CO2 + Acetyl-CoA + FMNH2 | cytosol | 1.2.7.1 | NZ_DS480326_1_45 and NZ_DS480326_1_46 | -
2-oxobutanoate:ferredoxin 2-oxidoreductase (CoA-propionylating) | CoA + 2-Oxobutyrate + 2 Oxidizedferredoxin => H+ + CO2 + Propionyl-CoA + 2 Reducedferredoxin | cytosol | 1.2.7.1 | NZ_DS480326_1_45 and NZ_DS480326_1_46 | -

Genes: NZ_DS480326_1_45, NZ_DS480326_1_46

Subsystem: incomplete reductive TCA cycle